Pathway: Other glycan degradation - Synechocystis sp. PCC 6803 GT-S
KEGG pathway syy00511
Organism: Synechocystis sp. PCC 6803 GT-S (Prokaryotes > Bacteria > Cyanobacteriota > Synechocystis)
Projected from a reference pathway through KEGG orthologs, so not all of it need apply to this organism.
Class: Metabolism > Glycan biosynthesis and metabolism

Genes
sll1775 (SYNGTS_1088): hypothetical protein [K17108; EC 3.2.1.45]
ams1 (SYNGTS_2060): alpha-mannosidase [K01191; EC 3.2.1.24]
